Path2Models BMID000000140918: Sulfur metabolism
Organism: Symbiobacterium thermophilum (strain T / IAM 14863)
9 reactions and 9 genes.
The model assigns no subsystems; reactions are grouped by the KEGG pathway of their KEGG reaction, so a group may be only a fragment of its pathway. Arrows are two-way because the pipeline did not curate directions.

1. O3-acetyl-L-serine:hydrogen-sulfide 2-amino-2-carboxyethyltransferase (MNXR30965_i), EC 2.5.1.47, 2.5.1.49, 2.5.1.65, 4.2.99.8
   acetate + L-cysteine zwitterion <=> O-acetyl-L-serine zwitterion + hydrogen sulfide  (intracellular)
   Genes: STH1137 or MetaCyc_GJMM_1206_MONOMER

2. acetyl-CoA:L-serine O-acetyltransferase (MNXR4808_i), EC 2.3.1.30
   CoA + O-acetyl-L-serine zwitterion <=> acetyl-CoA(4-) + L-serine  (intracellular)
   Genes: STH3120 or MetaCyc_GJMM_3222_MONOMER

3. O4-succinyl-L-homoserine:hydrogen sulfide S-(3-amino-3-carboxypropyl)transferase (MNXR32404_i), EC 2.5.1.-, 2.5.1.48, 4.2.99.9
   O-succinyl-L-homoserinate(1-) + hydrogen sulfide <=> homocysteine zwitterion + succinate(2-)  (intracellular)
   Genes: STH2363

4. hydrogen-sulfide:NADP+ oxidoreductase (MNXR32737_i), EC 1.8.1.2, 1.8.2.2
   3 H2O + 3 NADP(+) + hydrogen sulfide <=> 3 H(+) + 3 NADPH + HSO(3)(-)  (intracellular)

5. adenosine 3',5'-bisphosphate,sulfite:oxidized-thioredoxin oxidoreductase (3'-phosphoadenosine-5'-phosphosulfate -forming) (MNXR4102_i), EC 1.8.4.8
   H(+) + thioredoxin disulfide + adenosine 3',5'-bisphosphate + HSO(3)(-) <=> thioredoxin + 3'-phosphoadenosine-5'-phosphosulfate  (intracellular)
   Genes: STH1142 or MetaCyc_GJMM_1211_MONOMER

6. ATP:adenylylsulfate 3'-phosphotransferase (MNXR513_i), EC 2.7.1.25
   H(+) + 3'-phosphoadenosine-5'-phosphosulfate + ADP <=> adenosine 5'-phosphosulfate + ATP  (intracellular)
   Genes: MetaCyc_GJMM_1212_MONOMER

7. ATP:sulfate adenylyltransferase (MNXR4764_i), EC 2.7.7.4
   H(+) + ATP + sulfate <=> diphosphate(3-) + adenosine 5'-phosphosulfate  (intracellular)
   Genes: STH1143 or MetaCyc_GJMM_1212_MONOMER

8. ADP:sulfate adenylyltransferase (MNXR4859_i), EC 2.7.7.5
   H(+) + sulfate + ADP <=> adenosine 5'-phosphosulfate + phosphate  (intracellular)
   Genes: STH1143

9. Adenylylsulfate sulfohydrolase (MNXR5457_i), EC 3.6.2.1
   H2O + adenosine 5'-phosphosulfate <=> 2 H(+) + AMP + sulfate  (intracellular)
   Genes: STH1143